KBase model GCF_900116045.1: Glycerophospholipid metabolism
Organism: Desulfovibrio piger
53 reactions and 14 genes.
The model file names no subsystems; reactions are grouped by the subsystem or pathway that their identifiers have in BiGG, VMH, KEGG or MetaCyc, so a group may be only a fragment of its pathway.

1. ethanolamine ammonia-lyase (acetaldehyde-forming), EC 4.3.1.7
   Aminoethanol => NH3 + Acetaldehyde  (cytosol)
   Genes: DESPIGER_RS06205 or DESPIGER_RS06200

2. sn-Glycerol-3-phosphate:NADP+ 2-oxidoreductase, EC 1.1.1.94
   NADP + Glycerol-3-phosphate <=> NADPH + H+ + Glycerone-phosphate  (cytosol)
   Genes: DESPIGER_RS10725

3. sn-Glycerol-3-phosphate:NAD+ 2-oxidoreductase, EC 1.1.1.8, 1.1.1.94
   NAD + Glycerol-3-phosphate <=> NADH + H+ + Glycerone-phosphate  (cytosol)
   Genes: DESPIGER_RS10725

4. sn-Glycerol-3-phosphate:(acceptor) 2-oxidoreductase, EC 1.1.5.3, 1.1.99.5
   FAD + H+ + Glycerol-3-phosphate <=> Glycerone-phosphate + FADH2  (cytosol)
   Genes: DESPIGER_RS03400 or DESPIGER_RS03395

5. glycerol-3-phosphate acyltransferase (C18:0), EC 2.3.1.15
   H+ + Glycerol-3-phosphate + Octadecanoyl-ACP => ACP + 1-octadecanoyl-sn-glycerol 3-phosphate  (cytosol)
   Genes: DESPIGER_RS05310 and DESPIGER_RS08690

6. 1-octadecanoyl-sn-glycerol 3-phosphate O-acyltransferase (n-C18:0), EC 2.3.1.51
   2 H+ + Octadecanoyl-ACP + 1-octadecanoyl-sn-glycerol 3-phosphate => ACP + 1,2-dioctadecanoyl-sn-glycerol 3-phosphate  (cytosol)
   Genes: DESPIGER_RS01220

7. CDP-diacylglycerol synthetase (n-C18:0), EC 2.7.7.41
   CTP + 1,2-dioctadecanoyl-sn-glycerol 3-phosphate <=> PPi + H+ + CDP-1,2-dioctadecanoylglycerol  (cytosol)
   Genes: DESPIGER_RS10630

8. Phosphatidylserine syntase (n-C18:0), EC 2.7.8.8
   L-Serine + CDP-1,2-dioctadecanoylglycerol => CMP + 2 H+ + phosphatidylserine dioctadecanoyl  (cytosol)
   Genes: DESPIGER_RS07525

9. Phosphatidylserine decarboxylase (n-C18:0), EC 4.1.1.65
   2 H+ + phosphatidylserine dioctadecanoyl <=> CO2 + phosphatidylethanolamine dioctadecanoyl  (cytosol)
   Genes: DESPIGER_RS09850 and DESPIGER_RS07530

10. Phosphatidylglycerol synthase (n-C18:0), EC 2.7.8.5
   Glycerol-3-phosphate + CDP-1,2-dioctadecanoylglycerol <=> CMP + Phosphatidylglycerophosphate dioctadecanoyl  (cytosol)
   Genes: DESPIGER_RS03550

11. phosphatidylglycerol phosphate phosphatase (n-C18:0), EC 3.1.3.27
   H2O + Phosphatidylglycerophosphate dioctadecanoyl => Phosphate + H+ + Phosphatidylglycerol dioctadecanoyl  (cytosol)
   Genes: DESPIGER_RS07595

12. glycerol-3-phosphate acyltransferase (C12:0), EC 2.3.1.15
   Glycerol-3-phosphate + Dodecanoyl-ACP => ACP + 1-dodecanoyl-sn-glycerol 3-phosphate  (cytosol)
   Genes: DESPIGER_RS05310 and DESPIGER_RS08690

13. 1-tetradecanoyl-sn-glycerol 3-phosphate O-acyltransferase (n-C12:0), EC 2.3.1.51
   H+ + Dodecanoyl-ACP + 1-dodecanoyl-sn-glycerol 3-phosphate => ACP + 1,2-didodecanoyl-sn-glycerol 3-phosphate  (cytosol)
   Genes: DESPIGER_RS01220

14. CDP-diacylglycerol synthetase (n-C12:0), EC 2.7.7.41
   CTP + 1,2-didodecanoyl-sn-glycerol 3-phosphate <=> PPi + H+ + CDP-1,2-didodecanoylglycerol  (cytosol)
   Genes: DESPIGER_RS10630

15. Phosphatidylserine syntase (n-C12:0), EC 2.7.8.8
   L-Serine + CDP-1,2-didodecanoylglycerol => CMP + 2 H+ + phosphatidylserine didodecanoyl  (cytosol)
   Genes: DESPIGER_RS07525

16. Phosphatidylserine decarboxylase (n-C12:0), EC 4.1.1.65
   2 H+ + phosphatidylserine didodecanoyl <=> CO2 + phosphatidylethanolamine didodecanoyl  (cytosol)
   Genes: DESPIGER_RS09850 and DESPIGER_RS07530

17. Phosphatidylglycerol synthase (n-C12:0), EC 2.7.8.5
   Glycerol-3-phosphate + CDP-1,2-didodecanoylglycerol <=> CMP + Phosphatidylglycerophosphate didodecanoyl  (cytosol)
   Genes: DESPIGER_RS03550

18. phosphatidylglycerol phosphate phosphatase (n-C14:0), EC 3.1.3.27
   H2O + Phosphatidylglycerophosphate didodecanoyl => Phosphate + H+ + Phosphatidylglycerol didodecanoyl  (cytosol)
   Genes: DESPIGER_RS07595

19. glycerol-3-phosphate acyltransferase (C14:0), EC 2.3.1.15
   Glycerol-3-phosphate + Myristoyl-ACP => ACP + 1-tetradecanoyl-sn-glycerol 3-phosphate  (cytosol)
   Genes: DESPIGER_RS05310 and DESPIGER_RS08690

20. 1-tetradecanoyl-sn-glycerol 3-phosphate O-acyltransferase (n-C14:0), EC 2.3.1.51
   H+ + Myristoyl-ACP + 1-tetradecanoyl-sn-glycerol 3-phosphate => ACP + 1,2-ditetradecanoyl-sn-glycerol 3-phosphate  (cytosol)
   Genes: DESPIGER_RS01220

21. CDP-diacylglycerol synthetase (n-C14:0), EC 2.7.7.41
   CTP + 1,2-ditetradecanoyl-sn-glycerol 3-phosphate <=> PPi + H+ + CDP-1,2-ditetradecanoylglycerol  (cytosol)
   Genes: DESPIGER_RS10630

22. Phosphatidylserine syntase (n-C14:0), EC 2.7.8.8
   L-Serine + CDP-1,2-ditetradecanoylglycerol => CMP + 2 H+ + phosphatidylserine ditetradecanoyl  (cytosol)
   Genes: DESPIGER_RS07525

23. Phosphatidylserine decarboxylase (n-C14:0), EC 4.1.1.65
   2 H+ + phosphatidylserine ditetradecanoyl <=> CO2 + phosphatidylethanolamine ditetradecanoyl  (cytosol)
   Genes: DESPIGER_RS09850 and DESPIGER_RS07530

24. Phosphatidylglycerol synthase (n-C14:0), EC 2.7.8.5
   Glycerol-3-phosphate + CDP-1,2-ditetradecanoylglycerol <=> CMP + Phosphatidylglycerophosphate ditetradecanoyl  (cytosol)
   Genes: DESPIGER_RS03550

25. phosphatidylglycerol phosphate phosphatase (n-C14:0), EC 3.1.3.27
   H2O + Phosphatidylglycerophosphate ditetradecanoyl => Phosphate + H+ + Phosphatidylglycerol ditetradecanoyl  (cytosol)
   Genes: DESPIGER_RS07595

26. glycerol-3-phosphate acyltransferase (C18:1), EC 2.3.1.15
   2 H+ + Glycerol-3-phosphate + Octadecenoyl-ACP => ACP + 1-octadec-11-enoyl-sn-glycerol 3-phosphate  (cytosol)
   Genes: DESPIGER_RS05310 and DESPIGER_RS08690

27. 1-octadec-7-enoyl-sn-glycerol 3-phosphate O-acyltransferase (n-C18:1), EC 2.3.1.51
   H+ + Octadecenoyl-ACP + 1-octadec-11-enoyl-sn-glycerol 3-phosphate => ACP + 1,2-dioctadec-11-enoyl-sn-glycerol 3-phosphate  (cytosol)
   Genes: DESPIGER_RS01220

28. CDP-diacylglycerol synthetase (n-C18:1), EC 2.7.7.41
   CTP + 1,2-dioctadec-11-enoyl-sn-glycerol 3-phosphate <=> PPi + H+ + CDP-1,2-dioctadec-11-enoylglycerol  (cytosol)
   Genes: DESPIGER_RS10630

29. Phosphatidylglycerol synthase (n-C18:1), EC 2.7.8.5
   Glycerol-3-phosphate + CDP-1,2-dioctadec-11-enoylglycerol <=> CMP + Phosphatidylglycerophosphate dioctadec-11-enoyl  (cytosol)
   Genes: DESPIGER_RS03550

30. phosphatidylglycerol phosphate phosphatase (n-C18:1), EC 3.1.3.27
   H2O + Phosphatidylglycerophosphate dioctadec-11-enoyl => Phosphate + H+ + Phosphatidylglycerol dioctadec-11-enoyl  (cytosol)
   Genes: DESPIGER_RS07595

31. Phosphatidylserine syntase (n-C18:1), EC 2.7.8.8
   L-Serine + CDP-1,2-dioctadec-11-enoylglycerol => CMP + 2 H+ + phosphatidylserine dioctadec-11-enoyl  (cytosol)
   Genes: DESPIGER_RS07525

32. Phosphatidylserine decarboxylase (n-C18:1), EC 4.1.1.65
   2 H+ + phosphatidylserine dioctadec-11-enoyl <=> CO2 + phosphatidylethanolamine dioctadec-11-enoyl  (cytosol)
   Genes: DESPIGER_RS09850 and DESPIGER_RS07530

33. glycerol-3-phosphate acyltransferase (C14:1), EC 2.3.1.15
   2 H+ + Glycerol-3-phosphate + Tetradecenoyl-ACP => ACP + 1-tetradec-7-enoyl-sn-glycerol 3-phosphate  (cytosol)
   Genes: DESPIGER_RS05310 and DESPIGER_RS08690

34. 1-tetradec-7-enoyl-sn-glycerol 3-phosphate O-acyltransferase (n-C14:1), EC 2.3.1.51
   H+ + Tetradecenoyl-ACP + 1-tetradec-7-enoyl-sn-glycerol 3-phosphate => ACP + 1,2-ditetradec-7-enoyl-sn-glycerol 3-phosphate  (cytosol)
   Genes: DESPIGER_RS01220

35. CDP-diacylglycerol synthetase (n-C14:1), EC 2.7.7.41
   CTP + 1,2-ditetradec-7-enoyl-sn-glycerol 3-phosphate <=> PPi + H+ + CDP-1,2-ditetradec-7-enoylglycerol  (cytosol)
   Genes: DESPIGER_RS10630

36. Phosphatidylglycerol synthase (n-C14:1), EC 2.7.8.5
   Glycerol-3-phosphate + CDP-1,2-ditetradec-7-enoylglycerol <=> CMP + Phosphatidylglycerophosphate ditetradec-7-enoyl  (cytosol)
   Genes: DESPIGER_RS03550

37. phosphatidylglycerol phosphate phosphatase (n-C14:1), EC 3.1.3.27
   H2O + Phosphatidylglycerophosphate ditetradec-7-enoyl => Phosphate + H+ + Phosphatidylglycerol ditetradec-7-enoyl  (cytosol)
   Genes: DESPIGER_RS07595

38. Phosphatidylserine syntase (n-C14:1), EC 2.7.8.8
   L-Serine + CDP-1,2-ditetradec-7-enoylglycerol => CMP + 2 H+ + phosphatidylserine ditetradec-7-enoyl  (cytosol)
   Genes: DESPIGER_RS07525

39. Phosphatidylserine decarboxylase (n-C14:1), EC 4.1.1.65
   2 H+ + phosphatidylserine ditetradec-7-enoyl <=> CO2 + phosphatidylethanolamine ditetradec-7-enoyl  (cytosol)
   Genes: DESPIGER_RS09850 and DESPIGER_RS07530

40. glycerol-3-phosphate acyltransferase (C16:1), EC 2.3.1.15
   2 H+ + Glycerol-3-phosphate + Hexadecenoyl-ACP => ACP + 1-hexadec-9-enoyl-sn-glycerol 3-phosphate  (cytosol)
   Genes: DESPIGER_RS05310 and DESPIGER_RS08690

41. 1-hexadec-7-enoyl-sn-glycerol 3-phosphate O-acyltransferase (n-C16:1), EC 2.3.1.51
   H+ + Hexadecenoyl-ACP + 1-hexadec-9-enoyl-sn-glycerol 3-phosphate => ACP + 1,2-dihexadec-9-enoyl-sn-glycerol 3-phosphate  (cytosol)
   Genes: DESPIGER_RS01220

42. CDP-diacylglycerol synthetase (n-C16:1), EC 2.7.7.41
   CTP + 1,2-dihexadec-9-enoyl-sn-glycerol 3-phosphate <=> PPi + H+ + CDP-1,2-dihexadec-9-enoylglycerol  (cytosol)
   Genes: DESPIGER_RS10630

43. Phosphatidylserine syntase (n-C16:1), EC 2.7.8.8
   L-Serine + CDP-1,2-dihexadec-9-enoylglycerol => CMP + 2 H+ + phosphatidylserine dihexadec-9-enoyl  (cytosol)
   Genes: DESPIGER_RS07525

44. Phosphatidylserine decarboxylase (n-C16:1), EC 4.1.1.65
   2 H+ + phosphatidylserine dihexadec-9-enoyl <=> CO2 + phosphatidylethanolamine dihexadec-9enoyl  (cytosol)
   Genes: DESPIGER_RS09850 and DESPIGER_RS07530

45. Phosphatidylglycerol synthase (n-C16:1), EC 2.7.8.5
   Glycerol-3-phosphate + CDP-1,2-dihexadec-9-enoylglycerol <=> CMP + Phosphatidylglycerophosphate dihexadec-9-enoyl  (cytosol)
   Genes: DESPIGER_RS03550

46. phosphatidylglycerol phosphate phosphatase (n-C16:1), EC 3.1.3.27
   H2O + Phosphatidylglycerophosphate dihexadec-9-enoyl => Phosphate + H+ + Phosphatidylglycerol dihexadec-9-enoyl  (cytosol)
   Genes: DESPIGER_RS07595

47. glycerol-3-phosphate acyltransferase (C16:0), EC 2.3.1.15
   2 H+ + Glycerol-3-phosphate + Palmitoyl-ACP => ACP + 1-hexadecanoyl-sn-glycerol 3-phosphate  (cytosol)
   Genes: DESPIGER_RS05310 and DESPIGER_RS08690

48. 1-hexadecanoyl-sn-glycerol 3-phosphate O-acyltransferase (n-C16:0), EC 2.3.1.51
   H+ + Palmitoyl-ACP + 1-hexadecanoyl-sn-glycerol 3-phosphate => ACP + 1,2-dihexadecanoyl-sn-glycerol 3-phosphate  (cytosol)
   Genes: DESPIGER_RS01220

49. CDP-diacylglycerol synthetase (n-C16:0), EC 2.7.7.41
   CTP + 1,2-dihexadecanoyl-sn-glycerol 3-phosphate <=> PPi + H+ + CDP-1,2-dihexadecanoylglycerol  (cytosol)
   Genes: DESPIGER_RS10630

50. Phosphatidylglycerol synthase (n-C16:0), EC 2.7.8.5
   Glycerol-3-phosphate + CDP-1,2-dihexadecanoylglycerol <=> CMP + Phosphatidylglycerophosphate dihexadecanoyl  (cytosol)
   Genes: DESPIGER_RS03550

51. phosphatidylglycerol phosphate phosphatase (n-C16:0), EC 3.1.3.27
   H2O + Phosphatidylglycerophosphate dihexadecanoyl => Phosphate + H+ + Phosphatidylglycerol dihexadecanoyl  (cytosol)
   Genes: DESPIGER_RS07595

52. Phosphatidylserine syntase (n-C16:0), EC 2.7.8.8
   L-Serine + CDP-1,2-dihexadecanoylglycerol => CMP + 2 H+ + phosphatidylserine dihexadecanoyl  (cytosol)
   Genes: DESPIGER_RS07525

53. Phosphatidylserine decarboxylase (n-C16:0), EC 4.1.1.65
   2 H+ + phosphatidylserine dihexadecanoyl <=> CO2 + phosphatidylethanolamine dihexadecanoyl  (cytosol)
   Genes: DESPIGER_RS09850 and DESPIGER_RS07530

Genes: DESPIGER_RS01220, DESPIGER_RS06205, DESPIGER_RS06200, DESPIGER_RS10630, DESPIGER_RS07525, DESPIGER_RS09850, DESPIGER_RS07530, DESPIGER_RS07595, DESPIGER_RS10725, DESPIGER_RS05310, DESPIGER_RS08690, DESPIGER_RS03550, DESPIGER_RS03400, DESPIGER_RS03395